28141.1048 (emmamglass/ProbioticsAndWomensHealth): Fructose and mannose metabolism
Organism: Cronobacter sakazakii
21 reactions and 36 genes.
The model file names no subsystems; reactions are grouped by the subsystem or pathway that their identifiers have in BiGG, VMH, KEGG or MetaCyc, so a group may be only a fragment of its pathway.
Gene identifiers with a prefix, such as esa:ESA_01169, appear to be sequence matches in KEGG and can belong to other species.

1. Mannose-1-Phosphate Guanylyltransferase (rxn33633_c), EC 2.7.7.13
   D-Mannose1-phosphate + GTP -> GDP-mannose + PPi  (cytosol)
   Genes: esa:ESA_01169 or ful:C4N20_04100

2. GDP-D-mannose 4,6-dehydratase (rxn38114_c), EC 4.2.1.47
   GDP-mannose -> GDP-4-dehydro-D-rhamnose + H2O  (cytosol)
   Genes: esa:ESA_01165

3. GDP-L-fucose synthase (rxn32399_c), EC 1.1.1.271
   NADPH + H+ + GDP-4-dehydro-D-rhamnose <-> GDP-L-fucose + NADP  (cytosol)
   Genes: esa:ESA_01166

4. Protein-N(pai)-phosphohistidine:sugar N(pai)-phosphotransferase (rxn06224_c), EC 2.7.1.69
   D-Mannitol + Protein N-pros-phosphohistidine <-> Protein histidine + 1-O-phosphonato-D-mannitol  (cytosol)
   Genes: csj:CSK29544_00786 or hau:Haur_1527 or dat:HRM2_08670

5. Protein-N(pai)-phosphohistidine:sugar N(pai)-phosphotransferase (rxn15351_c), EC 2.7.1.69
   beta-D-Mannose + Protein N-pros-phosphohistidine <-> D-mannose-6-phosphate + Protein histidine  (cytosol)
   Genes: esa:ESA_01434 or esa:ESA_01433 or lzh:D1B17_12095 or csj:CSK29544_02739 or lalw:BTM29_03550

6. D-mannose-6-phosphate aldose-ketose-isomerase (rxn32684_c), EC 5.3.1.8
   D-mannose-6-phosphate <-> 6-O-phosphonato-beta-D-fructofuranose  (cytosol)
   Genes: obt:OPIT5_14900 or csj:CSK29544_02935 or csj:CSK29544_03247

7. D-Mannitol-1-Phosphate:Nad+ 5-Oxidoreductase (rxn15354_c), EC 1.1.1.140
   D-mannitol-1-phosphate + NAD <-> NADH + H+ + 6-O-phosphonato-beta-D-fructofuranose  (cytosol)
   Genes: csj:CSK29544_00785

8. ATP:D-fructose 6-phosphotransferase (rxn32658_c), EC 2.7.1.1, 2.7.1.4
   ATP + D-Fructose <-> ADP + H+ + 6-O-phosphonato-beta-D-fructofuranose  (cytosol)
   Genes: csj:CSK29544_00508 or csk:ES15_2990

9. D-Mannose 6-phosphate 1,6-phosphomutase (rxn32754_c), EC 5.4.2.8
   D-Mannose1-phosphate <-> D-mannose-6-phosphate  (cytosol)
   Genes: esa:ESA_01170

10. Protein-N(pai)-phosphohistidine:sugar N(pai)-phosphotransferase (rxn06348_c), EC 2.7.1.69
   D-Fructose + Protein N-pros-phosphohistidine <-> D-fructose-1-phosphate + Protein histidine  (cytosol)
   Genes: csj:CSK29544_02400 or bon:A361_18230 or tto:Thethe_01704 or csj:CSK29544_00236

11. D-Fructose 1-phosphate D-glyceraldehyde-3-phosphate-lyase (rxn38459_c), EC 4.1.2.13
   D-fructose-1-phosphate <-> D-Glyceraldehyde + Glycerone-phosphate  (cytosol)
   Genes: csj:CSK29544_02457 or esa:ESA_00410

12. L-Rhamnulose-1-phosphate lactaldehyde-lyase (rxn01621_c), EC 4.1.2.19
   L-Rhamnulose 1-phosphate <-> Glycerone-phosphate + L-Lactaldehyde  (cytosol)
   Genes: csj:CSK29544_00814

13. ATP:D-glyceraldehyde 3-phosphotransferase (rxn00780_c), EC 2.7.1.28
   ATP + D-Glyceraldehyde <-> ADP + H+ + Glyceraldehyde3-phosphate  (cytosol)
   Genes: csj:CSK29544_00390

14. Fructose-1-Phosphate Kinase (rxn30019_c), EC 2.7.1.56
   ATP + D-fructose-1-phosphate <-> ADP + H+ + D-fructose-1,6-bisphosphate  (cytosol)
   Genes: esa:ESA_01075

15. alpha-D-Glucose aldose-ketose-isomerase (rxn32387_c), EC 5.3.1.5
   ALPHA-D-GLUCOSE <-> D-Fructose  (cytosol)
   Genes: csk:ES15_0133

16. D-Mannitol:NAD+ 2-oxidoreductase (rxn00629_c), EC 1.1.1.11, 1.1.1.124, 1.1.1.138
   NAD + D-Mannitol <-> NADH + H+ + D-Fructose  (cytosol)
   Genes: psts:E05_23030

17. beta-D-Fructan fructohydrolase (rxn15088_c), EC 3.2.1.80
   Levan + H2O <-> D-Fructose  (cytosol)
   Genes: marf:CJ739_2575

18. alpha-D-mannosyl-3-phosphoglycerate phosphohydrolase (rxn04037_c), EC 3.1.3.70
   2-(alpha-D-Mannosyl)-3-phosphoglycerate + H2O -> alpha-Mannosylglycerate + Phosphate  (cytosol)
   Genes: csj:CSK29544_02573

19. L-Rhamnose ketol-isomerase (rxn15338_c), EC 5.3.1.14
   alpha-L-Rhamnose <-> L-Rhamnulose  (cytosol)
   Genes: csj:CSK29544_00815

20. ATP:L-rhamnulose 1-phosphotransferase (rxn02161_c), EC 2.7.1.5
   L-Rhamnulose + ATP <-> L-Rhamnulose 1-phosphate + ADP + H+  (cytosol)
   Genes: csj:CSK29544_00816

21. D-Allose-6-Phosphate Aldose-Ketose-Isomerase (rxn08113_c), EC 5.3.1.-
   D-Allose 6-phosphate <-> Allulose 6-phosphate  (cytosol)
   Genes: sde:Sde_0612 or pcay:FRD00_24375